pyrimidine deoxyribonucleotides de novo biosynthesis I in an organism or community that the file does not name
Subsystem of CC (cumbof/muODE), a genome-scale metabolic model of an organism or community that the file does not name. It holds 32 reactions and 10 genes.

reaction | equation | compartment | EC | gene rule | PMID
ATP phosphohydrolase (protein-secreting) | H2O + ATP => Phosphate + H+ + ADP | cytosol | 7.1.2.2 | CP102277_1_2215 or CP102277_1_3063 or CP102277_1_373 or CP102277_1_1980 or CP102277_1_2808 or CP102277_1_89 | -
NAD+ phosphohydrolase | H2O + NAD => 2 H+ + AMP + Nicotinamide ribonucleotide | cytosol | 3.6.1.23, 3.6.1.9 | CP102277_1_2390 | -
ATP:2'-deoxy-5-hydroxymethylcytidine-5'-diphosphate phosphotransferase | ATP + 2'-Deoxy-5-hydroxymethylcytidine-5'-diphosphate <=> ADP + 2'-Deoxy-5-hydroxymethylcytidine-5'-triphosphate | cytosol | 2.7.4.6 | CP102277_1_511 | -
ATP:UDP phosphotransferase | ATP + UDP <=> ADP + UTP | cytosol | 2.7.4.6 | CP102277_1_511 | -
Uridine triphosphate pyrophosphohydrolase | H2O + UTP => PPi + 2 H+ + UMP | cytosol | 3.6.1.23, 3.6.1.9 | CP102277_1_2390 | -
FAD nucleotidohydrolase | H2O + FAD => 2 H+ + AMP + FMN | cytosol | 3.6.1.23, 3.6.1.9 | CP102277_1_2390 | -
TMDSf | 5-10-Methylenetetrahydrofolate + dUMP + FMNH2 <=> H+ + FMN + Tetrahydrofolate + dTMP | cytosol | 2.1.1.45 | CP102277_1_1040 | -
UDP-glucose glucophosphohydrolase | H2O + UDP-glucose => 2 H+ + UMP + Glucose-1-phosphate | cytosol | 3.6.1.23, 3.6.1.9 | CP102277_1_2390 | -
ATP:GDP phosphotransferase | ATP + GDP <=> ADP + GTP | cytosol | 2.7.4.6 | CP102277_1_511 | -
ATP:nucleoside-diphosphate phosphotransferase | ATP + NDP <=> ADP + NTP | cytosol | 2.7.4.6 | CP102277_1_511 | -
GTP diphosphohydrolase (diphosphate-forming) | H2O + GTP => PPi + 2 H+ + GMP | cytosol | 3.6.1.23, 3.6.1.9 | CP102277_1_2390 | -
3'-phosphoadenylyl-sulfate sulfohydrolase | H2O + 3-phosphoadenylylsulfate => 2 H+ + Adenosine 3-5-bisphosphate + Sulfate | cytosol | 3.6.1.23, 3.6.1.9 | CP102277_1_2390 | -
ATP:CDP phosphotransferase | ATP + CDP <=> ADP + CTP | cytosol | 2.7.4.6 | CP102277_1_511 | -
ATP:IDP phosphotransferase | ATP + IDP <=> ADP + ITP | cytosol | 2.7.4.6 | CP102277_1_511 | -
Inosine 5'-triphosphate pyrophosphohydrolase | H2O + ITP => PPi + 2 H+ + IMP | cytosol | 3.6.1.23, 3.6.1.9 | CP102277_1_2390 | -
ATP:dADP phosphotransferase | ATP + dADP <=> ADP + dATP | cytosol | 2.7.4.6 | CP102277_1_511 | -
ATP:dTDP phosphotransferase | ATP + dTDP <=> ADP + TTP | cytosol | 2.7.4.6 | CP102277_1_511 | -
ATP:dCDP phosphotransferase | ATP + dCDP <=> ADP + dCTP | cytosol | 2.7.4.6 | CP102277_1_511 | -
ATP:dUDP phosphotransferase | ATP + dUDP <=> ADP + dUTP | cytosol | 2.7.4.6 | CP102277_1_511 | -
dUTP nucleotidohydrolase | H2O + dUTP => PPi + 2 H+ + dUMP | cytosol | 3.6.1.23, 3.6.1.9 | CP102277_1_2390 | -
5,10-Methylenetetrahydrofolate:dUMP C-methyltransferase | 5-10-Methylenetetrahydrofolate + dUMP => Dihydrofolate + dTMP | cytosol | 2.1.1.45 | CP102277_1_1040 | -
XTP pyrophosphohydrolase | H2O + XTP => PPi + 2 H+ + XMP | cytosol | 3.6.1.23, 3.6.1.9 | CP102277_1_2390 | -
Deamino-NAD+ nucleotidohydrolase | H2O + Deamido-NAD => 2 H+ + AMP + Nicotinate ribonucleotide | cytosol | 3.6.1.23, 3.6.1.9 | CP102277_1_2390 | -
Dephospho-CoA nucleotidohydrolase | H2O + Dephospho-CoA => 2 H+ + AMP + Phosphopantetheine | cytosol | 3.6.1.23, 3.6.1.9 | CP102277_1_2390 | -
ATP:dIDP phosphotransferase | ATP + dIDP <=> ADP + dITP | cytosol | 2.7.4.6 | CP102277_1_511 | -
2'-Deoxyinosine-5'-triphosphate pyrophosphohydrolase | H2O + dITP => PPi + 2 H+ + dIMP | cytosol | 3.6.1.23, 3.6.1.9 | CP102277_1_2390 | -
Dinucleotide nucleotidohydrolase | H2O + Dinucleotide => 2 Mononucleotide | cytosol | 3.6.1.23, 3.6.1.9 | CP102277_1_2390 | -
ATP:deoxynucleoside-phosphate phosphotransferase | ATP + Deoxynucleoside phosphate <=> ADP + Deoxynucleoside diphosphate | cytosol | 2.7.4.25, 2.7.4.14, 2.7.4.13 | CP102277_1_1233 | -
inosine triphosphate pyrophosphatase | H2O + 6-Thioinosine-5'-triphosphate => PPi + H+ + 6-Thioinosine 5'-monophosphate | cytosol | 3.6.1.23, 3.6.1.9 | CP102277_1_2390 | -
2'-Deoxyguanosine 5'-triphosphate diphosphohydrolase | H2O + dGTP => PPi + 2 H+ + dGMP | cytosol | 3.6.1.23, 3.6.1.9 | CP102277_1_2390 | -
ATP:(d)GMP phosphotransferase | H+ + ATP + dGMP <=> ADP + dGDP | cytosol | 2.7.4.8 | - | -
ATP:dGDP phosphotransferase | ATP + dGDP <=> ADP + dGTP | cytosol | 2.7.4.6 | CP102277_1_511 | -

Genes: CP102277_1_2215, CP102277_1_3063, CP102277_1_373, CP102277_1_1980, CP102277_1_2808, CP102277_1_89, CP102277_1_2390, CP102277_1_511, CP102277_1_1040, CP102277_1_1233